Organism: Escherichia coli
Category: Metabolite Pathway / Metabolic

Reactions:
1. Dihydroxyacetone phosphate + Hydrogen Ion + NADPH => NADP + Glycerol 3-phosphate; catalysed by glycerol-3-phosphate dehydrogenase (aerobic) (gpsA); EC 1.1.1.94
2. Acyl carrier protein (acpP) + Glycerol 3-phosphate => Acyl carrier protein (acpP) + LPA(18:1(9Z)/0:0); catalysed by Glycerol-3-phosphate acyltransferase (plsB)
3. LPA(18:1(9Z)/0:0) + Stearoyl-CoA => Coenzyme A + DG(19:1(9Z)/18:1(9Z)/0:0); catalysed by 1-acyl-sn-glycerol-3-phosphate acyltransferase (plsC)
4. Cytidine triphosphate + Hydrogen Ion + DG(19:1(9Z)/18:1(9Z)/0:0) => CDP-DG(19:1(9Z)/18:1(9Z)) + Pyrophosphate; catalysed by Phosphatidate cytidylyltransferase (cdsA)
5. CDP-DG(19:1(9Z)/18:1(9Z)) + Glycerol 3-phosphate => Cytidine monophosphate + Hydrogen Ion + PGP(18:1(9Z)/18:1(9Z)); catalysed by CDP-diacylglycerol--glycerol-3-phosphate 3-phosphatidyltransferase (pgsA)
6. CDP-DG(19:1(9Z)/18:1(9Z)) + L-Serine => Cytidine monophosphate + Hydrogen Ion + PS(19:iso/18:1(9Z)); catalysed by CDP-diacylglycerol--serine O-phosphatidyltransferase (pssA)
7. Acyl carrier protein (acpP) + LPA(18:1(9Z)/0:0) => Acyl carrier protein (acpP) + DG(19:1(9Z)/18:1(9Z)/0:0); catalysed by 1-acyl-sn-glycerol-3-phosphate acyltransferase (plsC)
8. Octadecenoyl-CoA (N-C18:1CoA) + Glycerol 3-phosphate => Coenzyme A + LPA(18:1(9Z)/0:0); catalysed by Glycerol-3-phosphate acyltransferase (plsB)
9. Hydrogen Ion + PS(18:1(9Z)/16:0) => PE(18:1(9Z)/15:0) + Carbon dioxide; catalysed by Phosphatidylserine decarboxylase proenzyme (psd)
10. Water + PGP(16:1(9Z)/18:1(11Z)) => PG(17:0/17:0) + Phosphate; catalysed by phosphatidylglycerophosphatase (pgpB, pgpA)
11. PE(18:1(9Z)/15:0) + PG(17:0/17:0) => Ethanolamine + CL(17:0cycw7c/15:0cyclo/17:0cycw7c/18:1(9Z)); catalysed by cardiolipin synthase c (clsC)

Linked pathways:
glycolysis and pyruvate dehydrogenase (SMP00807)

Proteins:
1-acyl-sn-glycerol-3-phosphate acyltransferase (plsC, P26647); Glycerol-3-phosphate dehydrogenase [NAD(P)+] (gpsA, P0A6S7); Phosphatidylglycerophosphatase A (pgpA, P18200); CDP-diacylglycerol--serine O-phosphatidyltransferase (pssA, P23830); Acyl carrier protein (acpP, P0A6A8); Glycerol-3-phosphate acyltransferase (plsB, P0A7A7); CDP-diacylglycerol--glycerol-3-phosphate 3-phosphatidyltransferase (pgsA, P0ABF8); cardiolipin synthase c (clsC, P75919); Phosphatidate cytidylyltransferase (cdsA, P0ABG1); Phosphatidylserine decarboxylase proenzyme (psd, P0A8K1); Phosphatidylglycerophosphatase B (pgpB, P0A924)

Metabolites:
CDP-DG(19:1(9Z)/18:1(9Z)); CL(17:0cycw7c/15:0cyclo/17:0cycw7c/18:1(9Z)); Carbon dioxide; Coenzyme A; Cytidine monophosphate; Cytidine triphosphate; DG(19:1(9Z)/18:1(9Z)/0:0); Dihydroxyacetone phosphate; Ethanolamine; Glycerol 3-phosphate; Hydrogen Ion; L-Serine; LPA(18:1(9Z)/0:0); NADP; NADPH; Octadecenoyl-CoA (N-C18:1CoA); PE(18:1(9Z)/15:0); PG(17:0/17:0); PGP(16:1(9Z)/18:1(11Z)); PGP(18:1(9Z)/18:1(9Z)); PS(18:1(9Z)/16:0); PS(19:iso/18:1(9Z)); Phosphate; Pyrophosphate; Stearoyl-CoA; Water

Summary:
Phospholipids are membrane components in E. coli. The major phospholipids of E. coli are phosphatidylethanolamine, phosphatidylglycerol, and cardiolipin. All phospholipids contain sn-glycerol-3-phosphate esterified with fatty acids at the sn-1 and sn-2 positions. The reaction starts from a glycerone phosphate (dihydroxyacetone phosphate) produced in glycolysis. The glycerone phosphate is transformed into an sn-glycerol 3-phosphate (glycerol 3 phosphate) by NADPH-driven glycerol-3-phosphate dehydrogenase. sn-Glycerol 3-phosphate is transformed to a 1-acyl-sn-glycerol 3-phosphate (lysophosphatidic acid). This can be achieved by an sn-glycerol-3-phosphate acyltransferase that interacts either with a long-chain acyl-CoA or with an acyl-[acp]. The 1-acyl-sn-glycerol 3-phosphate is transformed into a 1,2-diacyl-sn-glycerol 3-phosphate (phosphatidic acid) through a 1-acylglycerol-3-phosphate O-acyltransferase. This compound is then converted into a CPD-diacylglycerol through a CTP phosphatidate cytididyltransferase. CPD-diacylglycerol can be transformed either into an L-1-phosphatidylserine or an L-1-phosphatidylglycerol-phosphate through a phosphatidylserine synthase or a phosphatidylglycerophosphate synthase, respectively. The L-1-phosphatidylserine transforms into L-1-phosphatidylethanolamine through a phosphatidylserine decarboxylase. On the other hand, L-1-phosphatidylglycerol-phosphate gets transformed into an L-1-phosphatidyl-glycerol through a phosphatidylglycerophosphatase. These 2 products combine to produce a cardiolipin and an ethanolamine. The L-1 phosphatidyl-glycerol can also interact with cardiolipin synthase resulting in a glycerol and a cardiolipin.

References:
PMID 26443744, PMID 8041620, PMID 9278503, PMID 16738553, PMID 10074094, PMID 6251087, PMID 6997313, PMID 1557036, PMID 2995358, PMID 2002065, PMID 9205837, PMID 3042771, PMID 7610040, PMID 3003065, PMID 8195097, PMID 9097040, PMID 2846511, PMID 8940025

Pathway: Phospholipid Biosynthesis CL(17:0cycw7/15:0cycw5/17:0cycw7/18:1(9Z)) (SMP0001674, PW001659)